Shewanella_baltica_S30_bc25_testmultiplegenomes (TheMEMOLab/SalmonMicrobialGenomeAtlas_SMGA): Pantothenate and CoA biosynthesis
Organism: Shewanella baltica
13 reactions and 11 genes.
The model file names no subsystems; reactions are grouped by the subsystem or pathway that their identifiers have in BiGG, VMH, KEGG or MetaCyc, so a group may be only a fragment of its pathway.

reaction | equation | compartment | EC | gene rule | PMID
Pantoate NADP plus 2 oxidoreductase | NADP+ + pant_R <=> H+ + NADPH + 2-Dehydropantoate | cytosol | 1.1.1.169 | Shewanella_baltica_S30_bc25__testmultiplegenomes.RAST.CDS.783 | -
5 10 Methylenetetrahydrofolate 3 methyl 2 oxobutanoate hydroxymethyltransferase | H2O + 5,10-Methylenetetrahydrofolate + 3-Methyl-2-oxobutanoate <=> 5,6,7,8-Tetrahydrofolate + 2-Dehydropantoate | cytosol | 2.1.2.11 | Shewanella_baltica_S30_bc25__testmultiplegenomes.RAST.CDS.1482 or Shewanella_baltica_S30_bc25__testmultiplegenomes.RAST.CDS.3748 | -
ATP pantothenate 4 phosphotransferase | ATP + Pantetheine => H+ + ADP + Pantetheine 4'-phosphate | cytosol | 2.7.1.33, 2.7.1.34 | Shewanella_baltica_S30_bc25__testmultiplegenomes.RAST.CDS.195 | -
ATP pantetheine 4 phosphate adenylyltransferase | ATP + Pantetheine 4'-phosphate => Diphosphate + Dephospho-CoA | cytosol | 2.7.7.3 | Shewanella_baltica_S30_bc25__testmultiplegenomes.RAST.CDS.4584 | -
ATP dephospho CoA 3 phosphotransferase | ATP + Dephospho-CoA => H+ + ADP + CoA | cytosol | 2.7.1.24 | Shewanella_baltica_S30_bc25__testmultiplegenomes.RAST.CDS.420 | -
2 3 Dihydroxy 3 methylbutanoate NADP plus oxidoreductase isomerizing | H+ + NADPH + alac_S <=> NADP+ + (R)-2,3-Dihydroxy-3-methylbutanoate | cytosol | 1.1.1.86 | Shewanella_baltica_S30_bc25__testmultiplegenomes.RAST.CDS.355 | -
2 3 Dihydroxy 3 methylbutanoate hydro lyase | (R)-2,3-Dihydroxy-3-methylbutanoate => H2O + 3-Methyl-2-oxobutanoate | cytosol | 4.2.1.9 | Shewanella_baltica_S30_bc25__testmultiplegenomes.RAST.CDS.358 | -
ATP pantothenate 4 phosphotransferase | ATP + pnto_R => H+ + ADP + D-4'-Phosphopantothenate | cytosol | 2.7.1.33 | Shewanella_baltica_S30_bc25__testmultiplegenomes.RAST.CDS.195 | -
4 Phosphopantothenate L cysteine ligase | CTP + L-Cysteine + D-4'-Phosphopantothenate => 2 H+ + Diphosphate + CMP + N-((R)-4-Phosphopantothenoyl)-L-cysteine | cytosol | 6.3.2.5 | Shewanella_baltica_S30_bc25__testmultiplegenomes.RAST.CDS.4198 | -
N R 4 Phosphopantothenoyl L cysteine carboxy lyase | H+ + N-((R)-4-Phosphopantothenoyl)-L-cysteine => CO2 + Pantetheine 4'-phosphate | cytosol | 4.1.1.36 | Shewanella_baltica_S30_bc25__testmultiplegenomes.RAST.CDS.4198 | -
4 Phosphopantothenate L cysteine ligase | ATP + L-Cysteine + D-4'-Phosphopantothenate => 2 H+ + Diphosphate + AMP + N-((R)-4-Phosphopantothenoyl)-L-cysteine | cytosol | 6.3.2.5, 6.3.2.51 | Shewanella_baltica_S30_bc25__testmultiplegenomes.RAST.CDS.4198 | -
Acyl carrier protein 4 pantetheine phosphohydrolase | H2O + ACP => 2 H+ + Pantetheine 4'-phosphate + Apoprotein | cytosol | 3.1.4.14 | Shewanella_baltica_S30_bc25__testmultiplegenomes.RAST.CDS.1560 | -
CoA apo acyl carrier protein pantetheinephosphotransferase | CoA + Apoprotein <=> Adenosine 3',5'-bisphosphate + ACP | cytosol | 2.7.8.-, 2.7.8.7 | Shewanella_baltica_S30_bc25__testmultiplegenomes.RAST.CDS.3301 | -